RA2 (SystemsBioinformatics/pub-data): beta-Alanine metabolism
Organism: Pseudomonas putida KT2440
8 reactions and 27 genes.

reaction | equation | compartment | EC | gene rule | PMID
3-aminopropanal:NAD+ oxidoreductase | H2O + NAD+ + 3-Aminopropanal => NADH + H+ + beta-Alanine | system | 1.2.1.3, 1.2.1.5, 1.2.1.19 | PP_2487 or PP_3646 or PP_1948 or PP_0708 or PP_5372 or PP_2694 or PP_5120 or PP_5258 | -
L-Alanine:3-oxopropanoate aminotransferase | L-Alanine + 3-Oxopropanoate <=> Pyruvate + beta-Alanine | system | 2.6.1.18 | PP_0596 | -
beta-alanine:2-oxoglutarate aminotransferase | 2-Oxoglutarate + beta-Alanine <=> L-Glutamate + 3-Oxopropanoate | system | 2.6.1.19, 2.6.1.55 | PP_4108 or PP_4154 | -
3-Oxopropanoate:NAD+ oxidoreductase (decarboxylating, CoA-acetylating) | NAD+ + CoA + 3-Oxopropanoate <=> NADH + CO2 + Acetyl-CoA + H+ | system | 1.2.1.18, 1.2.1.27 | PP_4667 or PP_0597 | -
3-Oxopropanoate:NADP+ oxidoreductase (decarboxylating, CoA-acetylating) | NADP+ + CoA + 3-Oxopropanoate <=> NADPH + CO2 + Acetyl-CoA + H+ | system | 1.2.1.18 | PP_4667 or PP_0597 | -
(R)-Pantoate:beta-alanine ligase (AMP-forming) | ATP + beta-Alanine + (R)-Pantoate <=> Diphosphate + AMP + Pantothenate | system | 6.3.2.1 | PP_1771 or PP_4700 | -
propanoyl-CoA:electron-transfer flavoprotein 2,3-oxidoreductase | FAD + Propanoyl-CoA <=> Propenoyl-CoA + FADH2 | system | 1.3.8.7 | PP_3492 or PP_2216 or PP_3725 or PP_2039 or PP_2793 or PP_2437 | -
3-Hydroxypropionyl-CoA hydro-lyase | 3-Hydroxypropionyl-CoA <=> H2O + Propenoyl-CoA | system | 4.2.1.17, 4.2.1.116 | PP_2136 or PP_3491 or PP_3284 or PP_4030 or PP_1412 or PP_3732 | -

Genes: PP_4667, PP_0597, PP_2487, PP_3646, PP_1948, PP_0708, PP_5372, PP_2694, PP_5120, PP_5258, PP_0596, PP_4108, PP_4154, PP_3492, PP_2216, PP_3725, PP_2039, PP_2793, PP_2437, PP_1771, PP_4700, PP_2136, PP_3491, PP_3284, PP_4030, PP_1412, PP_3732